Membrane Lipid Metabolism in [Ruminococcus] lactaris ATCC 29176
Subsystem of Ruminococcus lactaris ATCC 29176 (cgj-tang/MAMBO_MCMC_run), a genome-scale metabolic model of [Ruminococcus] lactaris ATCC 29176. It holds 3 reactions and 3 genes.
The model file names no subsystems; reactions are grouped by the subsystem or pathway that their identifiers have in BiGG, VMH, KEGG or MetaCyc, so a group may be only a fragment of its pathway.

- acyl carrier protein + Acetyl-CoA <-> Acetyl-ACP + Coenzyme A in the cytosol. Acetyl-CoA ACP transacylase (EC 2.3.1.38), encoded by 0000000.0.peg.2422 and 0000000.0.peg.2427.
- Acetyl-ACP + proton + Malonyl-[acyl-carrier protein] -> acyl carrier protein + Acetoacetyl-ACP + carbon dioxide in the cytosol. beta-ketoacyl-ACP synthase (EC 2.3.1.41), encoded by 0000000.0.peg.2422 and 0000000.0.peg.2427.
- acyl carrier protein + Malonyl-CoA <-> Coenzyme A + Malonyl-[acyl-carrier protein] in the cytosol. Malonyl-CoA-ACP transacylase (EC 2.3.1.85), encoded by 0000000.0.peg.2425.